Selenocompound metabolism in an organism or community that the file does not name
Subsystem of model_Cauris2020 (icakin/Candidas), a genome-scale metabolic model of an organism or community that the file does not name. It holds 11 reactions and 8 genes.

1. O-Succinyl-L-homoserine + L-Selenocysteine <=> L-Selenocystathionine + Succinate, EC 2.5.1.48
   C05688_L-Selenocysteine + C01118_O-Succinyl-L-homoserine <=> C05699_L-Selenocystathionine + C00042_Succinate  (cytoplasmic)
   Genes: XP_025340376.1

2. L-Selenocystathionine + H2O <=> Selenohomocysteine + Ammonia + Pyruvate, EC 4.4.1.13
   C05699_L-Selenocystathionine + C00001 <=> C00014_Ammonia + C00022_Pyruvate + C05698_Selenohomocysteine  (cytoplasmic)
   Genes: XP_025340817.1

3. Se-Methyl-L-selenocysteine + H2O <=> Pyruvate + Ammonia + Methaneselenol, EC 4.4.1.13, 4.4.1.1
   C05689_Se-Methyl-L-selenocysteine + C00001 <=> C00014_Ammonia + C00022_Pyruvate + C05703_Methaneselenol  (cytoplasmic)
   Genes: XP_025342154.1

4. L-Selenomethionine + H2O <=> Methaneselenol + Ammonia + 2-Oxobutanoate, EC 4.4.1.11, 4.4.1.1
   C05335_L-Selenomethionine + C00001 <=> C00014_Ammonia + C05703_Methaneselenol + C00109_2-Oxobutanoate  (cytoplasmic)
   Genes: XP_025342154.1

5. 2 NADPH + 2 H+ + Methylselenic acid <=> 2 NADP+ + 2 H2O + Methaneselenol, EC 1.8.1.9
   2 C00005_NADPH + C18902_Methylselenic acid + 2 C00080_H+ <=> 2 C00006_NADP+ + C05703_Methaneselenol + 2 C00001  (cytoplasmic)
   Genes: XP_025343959.1

6. Selenite + 4 Glutathione + 2 H+ <=> Selenodiglutathione + Glutathione disulfide + 3 H2O
   4 C00051_Glutathione + C05684_Selenite + 2 C00080_H+ <=> C00127_Glutathione disulfide + C18870_Selenodiglutathione + 3 C00001  (cytoplasmic)

7. Hydrogen selenide + 3 NADP+ + 3 H2O <=> Selenite + 3 NADPH + 5 H+, EC 1.8.1.9
   C01528_Hydrogen selenide + 3 C00006_NADP+ + 3 C00001 <=> 3 C00005_NADPH + C05684_Selenite + 5 C00080_H+  (cytoplasmic)
   Genes: XP_025343959.1

8. Selenohomocysteine + 5-Methyltetrahydropteroyltri-L-glutamate <=> L-Selenomethionine + Tetrahydropteroyltri-L-glutamate, EC 2.1.1.13, 2.1.1.14
   C04489_5-Methyltetrahydropteroyltri-L-glutamate + C05698_Selenohomocysteine <=> C05335_L-Selenomethionine + C04144_Tetrahydropteroyltri-L-glutamate  (cytoplasmic)
   Genes: XP_025342317.1

9. ATP + L-Selenomethionine + tRNA(Met) <=> AMP + Diphosphate + Selenomethionyl-tRNA(Met), EC 2.1.1.71
   C01647_tRNA(Met) + C00002_ATP + C05335_L-Selenomethionine <=> C00020_AMP + C05336_Selenomethionyl-tRNA(Met) + C00013_Diphosphate  (cytoplasmic)
   Genes: XP_025341681.1 or XP_025341686.1

10. ATP + Selenate <=> Diphosphate + Adenylylselenate, EC 2.7.7.4
   C00002_ATP + C05697_Selenate <=> C00013_Diphosphate + C05686_Adenylylselenate  (cytoplasmic)
   Genes: XP_025343523.1

11. O-Phosphorylhomoserine + L-Selenocysteine <=> L-Selenocystathionine + Orthophosphate, EC 2.5.1.48
   C05702_O-Phosphorylhomoserine + C05688_L-Selenocysteine <=> C05699_L-Selenocystathionine + C00009_Orthophosphate  (cytoplasmic)
   Genes: XP_025340376.1

Genes: XP_025340817.1, XP_025340376.1, XP_025343959.1, XP_025342317.1, XP_025342154.1, XP_025343523.1, XP_025341681.1, XP_025341686.1